AGORA2 Bacteroides sp 3 2 5: Bile acid metabolism
Organism: Bacteroides sp 3 2 5
3 reactions and 1 gene.

- Cholate + Nicotinamide adenine dinucleotide ⇌ 3alpha,12alpha-Dihydroxy-7-oxo-5beta-cholanate + proton + Nicotinamide adenine dinucleotide - reduced in the cytosol. 7-alpha-hydroxysteroid dehydrogenase, encoded by 457392.3.peg.2791.
- Cholate [periplasm] + Nicotinamide adenine dinucleotide [cytosol] ⇌ 3alpha,12alpha-Dihydroxy-7-oxo-5beta-cholanate [periplasm] + proton [cytosol] + Nicotinamide adenine dinucleotide - reduced [cytosol]. 7-alpha hydroxysteroid dehydrogenase, NAD+ dependent, cholate specific, periplasmatic, no gene assigned.
- chenodeoxycholate [periplasm] + Nicotinamide adenine dinucleotide [cytosol] ⇌ 7-Dehydrochenodeoxycholate [periplasm] + proton [cytosol] + Nicotinamide adenine dinucleotide - reduced [cytosol]. 7-alpha hydroxysteroid dehydrogenase, NAD+ dependent, chenodeoxycholate specific, periplasmatic, no gene assigned.